Cardiolipin Biosynthesis CL(15:1(9Z)/15:1(9Z)/20:1(11Z)/22:1(9Z)) (PW012312)

Organism: Saccharomyces cerevisiae S288C
Source: YMDB

Proteins:
Probable 1-acyl-sn-glycerol-3-phosphate acyltransferase (SLC1, YDL052C, P33333); Glycerol-3-phosphate O-acyltransferase 1 (GPT1, YBL011W, P32784); Glycerol-3-phosphate O-acyltransferase 2 (GPT2, YKR067W, P36148); Lysophospholipid acyltransferase (ALE1, YOR175C, Q08548); CDP-diacylglycerol--glycerol-3-phosphate 3-phosphatidyltransferase (PGS1, YCL004W, P25578); Phosphatidate cytidylyltransferase (CDS1, YBR029C, P38221); Cardiolipin synthase (CRD1, YDL142C, Q07560); Lipase 5 (TGL5, YOR081C, Q12043); Lipase 4 (TGL4, YKR089C, P36165); Phosphatidylglycerophosphatase GEP4, mitochondrial (GEP4, YHR100C, P38812); Taz1p (N1NWI7); Cld1p (N1P9W4); Mitochondrial distribution and morphology protein 35 (MDM35, YKL053C-A, O60200); Mitochondrial distribution and morphology protein 10 (MDM10, YAL010C, P18409); Maintenance of mitochondrial morphology protein 1 (MMM1, YLL006W, P41800); Mitochondrial distribution and morphology protein 34 (MDM34, YGL219C, P53083); Phosphatidate cytidylyltransferase, mitochondrial (TAM41, YGR046W, P53230); Protein UPS1, mitochondrial (UPS1, YLR193C, Q05776); Lysophosphatidic acid:oleoyl-CoA acyltransferase 1 (LOA1, YPR139C, Q06508); Mitochondrial distribution and morphology protein 12 (MDM12, YOL009C, Q92328)

Metabolites:
Coenzyme A; Glycerol 3-phosphate; Pyrophosphate; LPA(16:0/0:0); Cytidine triphosphate; Palmityl-CoA; Dihydroxyacetone phosphate; Cytidine monophosphate; NADPH; NADP; hexadec-2-enoyl-CoA; palmitoyl-CoA; hydron; water; phosphate; PA(16:0/16:1(9Z)); CL(15:1(9Z)/15:1(9Z)/20:1(11Z)/22:1(9Z)); 1-MLCL(0:0/16:0/16:0/16:0); 2-MLCL(16:0/16:0/16:0/0:0); CDP-DG(15:1(9Z)/15:1(9Z)); CDP-DG(20:1(11Z)/22:1(9Z)); PA(15:1(9Z)/15:1(9Z)); PGP(15:1(9Z)/15:1(9Z)); PG(15:1(9Z)/15:1(9Z)); Glycerone phosphate

Reactions of these enzymes among the pathway's metabolites:
1. PA(15:1(9Z)/15:1(9Z)) + Hydrogen Ion + Cytidine triphosphate => Pyrophosphate + CDP-DG(15:1(9Z)/15:1(9Z)); enzyme: Phosphatidate cytidylyltransferase (CDS1), Phosphatidate cytidylyltransferase, mitochondrial (TAM41)
2. CDP-DG(15:1(9Z)/15:1(9Z)) + Glycerol 3-phosphate => PGP(15:1(9Z)/15:1(9Z)) + Hydrogen Ion + Cytidine monophosphate; enzyme: CDP-diacylglycerol--glycerol-3-phosphate 3-phosphatidyltransferase (PGS1)
3. PGP(15:1(9Z)/15:1(9Z)) + Water => Phosphate + PG(15:1(9Z)/15:1(9Z)); enzyme: Phosphatidylglycerophosphatase GEP4, mitochondrial (GEP4)
4. PG(15:1(9Z)/15:1(9Z)) + CDP-DG(20:1(11Z)/22:1(9Z)) => Cytidine monophosphate + Hydrogen Ion + CL(15:1(9Z)/15:1(9Z)/20:1(11Z)/22:1(9Z)); enzyme: Cardiolipin synthase (CRD1)
5. CL(15:1(9Z)/15:1(9Z)/20:1(11Z)/22:1(9Z)) => 1-MLCL(0:0/16:0/16:0/16:0); enzyme: Cld1p (N1P9W4)
6. 2-MLCL(16:0/16:0/16:0/0:0) => CL(15:1(9Z)/15:1(9Z)/20:1(11Z)/22:1(9Z)); enzyme: Taz1p (N1NWI7)